AGORA2 Bacillus cereus HuB5 5: Glycine, serine, alanine, and threonine metabolism
Organism: Bacillus cereus HuB5 5
25 reactions and 42 genes.

- L-aspartate + ATP => 4-Phospho-L-aspartate + ADP in the cytosol. aspartate kinase, irreversible, encoded by 1053212.3.1588.peg or 1053212.3.3594.peg.
- L-Aspartate 4-semialdehyde + NADP+ + phosphate <=> 4-Phospho-L-aspartate + H+ + NADPH in the cytosol. aspartate-semialdehyde dehydrogenase (EC 1.2.1.11), encoded by 1053212.3.2222_2.peg or 1053212.3.3595_2.peg.
- Choline + NAD+ => betaine aldehyde + H+ + NADH in the cytosol. choline dehydrogenase (EC 1.1.1.-, 1.1.1.1), encoded by WP_000643939.1 or WP_001215029.1 or IGO_RS12140 or WP_000645250.1 or WP_001158488.1 or WP_000443113.1 or IGO_RS20600 or IGO_RS10325.
- betaine aldehyde + H2O + NAD+ => glycine betaine + 2 H+ + NADH in the cytosol. betaine-aldehyde dehydrogenase (EC 1.2.1.8), encoded by IGO_RS15030 or IGO_RS06055.
- betaine aldehyde + H2O + NADP+ => glycine betaine + 2 H+ + NADPH in the cytosol. betaine-aldehyde dehydrogenase (EC 1.2.1.8), encoded by IGO_RS06055 or IGO_RS15030.
- Hydrogen sulfide + L-serine => L-cysteine + H2O in the cytosol. L-Serine hydro-lyase (adding homocysteine), encoded by IGO_RS20610.
- O2 + D-proline => 1-pyrroline-2-carboxylate + Hydrogen peroxide + H+ in the cytosol. pro-D[c]:oxygen oxidoreductase (deaminating) (EC 1.4.3.3), encoded by IGO_RS13000.
- L-serine + 5,6,7,8-Tetrahydrofolate <=> Glycine + H2O + 5,10-Methylenetetrahydrofolate in the cytosol. Glycine Hydroxymethyltransferase, Reversible (EC 2.1.2.1), encoded by 1053212.3.5087.peg.
- Glycine + H+ + Succinyl-CoA => 5-Amino-4-oxopentanoate + CO2 + CoA in the cytosol. 5-aminolevulinate synthase (EC 2.3.1.37), encoded by WP_000287835.1 or IGO_RS26875.
- Glycine + H+ + Lipoylprotein => S-Aminomethyldihydrolipoylprotein + CO2 in the cytosol. glycine-cleavage complex (EC 1.4.4.2), encoded by IGO_RS19885 or IGO_RS19890.
- S-Aminomethyldihydrolipoylprotein + 5,6,7,8-Tetrahydrofolate => Dihydrolipolprotein + 5,10-Methylenetetrahydrofolate + Ammonium in the cytosol. glycine cleavage complex (EC 2.1.2.10), encoded by (IGO_RS19895 and IGO_RS23650) or (WP_000088570.1 or IGO_RS01100).
- Dihydrolipolprotein + NAD+ => H+ + Lipoylprotein + NADH in the cytosol. glycine-cleavage complex (EC 1.8.1.4), encoded by (unknown gene and IGO_RS23650) or (IGO_RS23650 and IGO_RS19890 and IGO_RS19885).
- Acetyl-CoA + Glycine => L-2-amino-3-oxobutanoic acid + CoA in the cytosol. glycine C-acetyltransferase irreversible, encoded by 1053212.3.472_4.peg.
- H+ + 3-hydroxypyruvate + NADH <=> D-glycerate + NAD+ in the cytosol. glycerate dehydrogenase (EC 1.1.1.29), encoded by (IGO_RS23220 or IGO_RS06365) or (IGO_RS23220 or IGO_RS06365) or (IGO_RS23220 or IGO_RS06365).
- H+ + 3-hydroxypyruvate + NADPH <=> D-glycerate + NADP+ in the cytosol. Glycerate dehydrogenase (NADP) (EC 1.1.1.79, 1.1.1.81), encoded by (IGO_RS06365 or IGO_RS23220) or (IGO_RS06365 or IGO_RS23220).
- L-homoserine + NAD+ <=> L-Aspartate 4-semialdehyde + H+ + NADH in the cytosol. homoserine dehydrogenase (NADH) (EC 1.1.1.3), encoded by 1053212.3.1754.peg or 1053212.3.2406.peg or 1053212.3.5173.peg.
- L-homoserine + NADP+ <=> L-Aspartate 4-semialdehyde + H+ + NADPH in the cytosol. homoserine dehydrogenase (NADPH) (EC 1.1.1.3), encoded by 1053212.3.1754.peg or 1053212.3.2406.peg or 1053212.3.5173.peg.
- ATP + L-homoserine => ADP + H+ + O-phosphonato-L-homoserine(2-) in the cytosol. homoserine kinase (EC 2.7.1.39), encoded by 1053212.3.1756_6.peg.
- H2O + O-phosphonato-L-homoserine(2-) => phosphate + L-threonine in the cytosol. Threonine Synthase (EC 4.2.3.1), encoded by 1053212.3.1755.peg.
- NAD+ + L-threonine => L-2-amino-3-oxobutanoic acid + H+ + NADH in the cytosol. L-threonine dehydrogenase (EC 1.1.1.103), encoded by 1053212.3.473.peg.
- L-threonine => 2-Oxobutanoate + Ammonium in the cytosol. L-Threonine Deaminase (EC 4.3.1.19), encoded by 1053212.3.1621_3.peg or 1053212.3.293_1.peg.
- 3-Phospho-D-glycerate + NAD+ <=> 3-phosphonatooxypyruvate(3-) + H+ + NADH in the cytosol. 3-Phospho-D-glycerateNAD+ 2-oxidoreductase (EC 1.1.1.95), encoded by 1053212.3.3018.peg.
- 3-phosphonatooxypyruvate(3-) + L-glutamate => 2-Oxoglutarate + O-Phospho-L-serine in the cytosol. Phosphoserine Transaminase (EC 2.6.1.52), encoded by 1053212.3.3019_2.peg.
- H2O + O2 + Sarcosine => formaldehyde + Glycine + Hydrogen peroxide in the cytosol. sarcosine oxidase (EC 1.5.3.1), encoded by unknown gene and (IGO_RS13015 or IGO_RS13020).
- D-serine => Ammonium + Pyruvate in the cytosol. d_Serine deaminase (EC 4.3.1.18), encoded by IGO_RS07860 or WP_000658443.1.

Genes: WP_000287835.1, IGO_RS26875, 1053212.3.2222_2.peg, 1053212.3.3595_2.peg, 1053212.3.1588.peg, 1053212.3.3594.peg, IGO_RS15030, IGO_RS06055, WP_000643939.1, WP_001215029.1, IGO_RS12140, WP_000645250.1, WP_001158488.1, WP_000443113.1, IGO_RS20600, IGO_RS10325, IGO_RS20610, IGO_RS13000, IGO_RS19885, IGO_RS19890, IGO_RS19895, IGO_RS23650, WP_000088570.1, IGO_RS01100, 1053212.3.5087.peg, 1053212.3.472_4.peg, IGO_RS23220, IGO_RS06365, 1053212.3.1754.peg, 1053212.3.2406.peg, 1053212.3.5173.peg, 1053212.3.1756_6.peg, 1053212.3.3018.peg, 1053212.3.3019_2.peg, IGO_RS13015, IGO_RS13020, IGO_RS07860, WP_000658443.1, 1053212.3.473.peg, 1053212.3.1621_3.peg, 1053212.3.293_1.peg, 1053212.3.1755.peg